One subsystem of AGORA2 Escherichia coli EPEC C342 62, a genome-scale metabolic model of Escherichia coli EPEC C342 62, version 2.01: 18 reactions and 9 genes.

reaction | equation | compartment | EC | gene rule | PMID
Hydrolysis of L-alanyl-L-aspartate | L-alanyl-L-aspartate + H2O ⇌ L-alanine + L-aspartate | cytosol | 3.4.11.23 | (WP_001018194.1 or BE74_RS21865) or BE74_RS00810 or BE74_RS10465 or BE74_RS17835 or BE74_RS21415 or BE74_RS18355 or BE74_RS09840 or (BE74_RS18355 or BE74_RS22955) | -
Hydrolysis of L-alanyl-L-glutamine | L-alanyl-L-glutamine + H2O ⇌ L-alanine + L-glutamine | cytosol | 3.4.11.23 | (BE74_RS21865 or WP_001018194.1) or BE74_RS00810 or BE74_RS10465 or BE74_RS17835 or BE74_RS21415 or BE74_RS18355 or BE74_RS09840 or (BE74_RS18355 or BE74_RS22955) | -
Hydrolysis of L-alanyl-L-glutamate | L-alanyl-L-glutamate + H2O ⇌ L-alanine + L-glutamate | cytosol | 3.4.11.23 | (BE74_RS21865 or WP_001018194.1) or BE74_RS00810 or BE74_RS10465 or BE74_RS17835 or BE74_RS21415 or BE74_RS18355 or BE74_RS09840 or (BE74_RS22955 or BE74_RS18355) | -
Hydrolysis of L-alanylglycine | L-alanylglycine + H2O ⇌ L-alanine + Glycine | cytosol | 3.4.11.23 | (WP_001018194.1 or BE74_RS21865) or BE74_RS00810 or BE74_RS10465 or BE74_RS17835 or BE74_RS21415 or BE74_RS18355 or BE74_RS09840 or (BE74_RS22955 or BE74_RS18355) | -
Hydrolysis of L-alanyl-L-histidine | L-alanyl-L-histidine + H2O ⇌ L-alanine + L-histidine | cytosol | 3.4.11.23 | (WP_001018194.1 or BE74_RS21865) or BE74_RS00810 or BE74_RS10465 or BE74_RS17835 or BE74_RS21415 or BE74_RS18355 or BE74_RS09840 or (BE74_RS22955 or BE74_RS18355) | -
Hydrolysis of L-alanyl-L-leucine | L-alanyl-L-leucine + H2O ⇌ L-alanine + L-leucine | cytosol | 3.4.11.23 | (WP_001018194.1 or BE74_RS21865) or BE74_RS00810 or BE74_RS10465 or BE74_RS17835 or BE74_RS21415 or BE74_RS18355 or BE74_RS09840 or (BE74_RS18355 or BE74_RS22955) | -
Hydrolysis of L-alanyl-L-threonine | L-alanyl-L-threonine + H2O ⇌ L-alanine + L-threonine | cytosol | 3.4.11.23 | (WP_001018194.1 or BE74_RS21865) or BE74_RS00810 or BE74_RS10465 or BE74_RS17835 or BE74_RS21415 or BE74_RS18355 or BE74_RS09840 or (BE74_RS18355 or BE74_RS22955) | -
Hydrolysis of L-methionyl-L-alanine | H2O + L-methionyl-L-alanine ⇌ L-alanine + L-methionine | cytosol | 3.4.11.23 | (WP_001018194.1 or BE74_RS21865) or BE74_RS00810 or BE74_RS10465 or BE74_RS17835 or BE74_RS21415 or BE74_RS18355 or BE74_RS09840 or (BE74_RS18355 or BE74_RS22955) | -
Hydrolysis of Glycyl-L-methionine | Glycyl-L-methionine + H2O ⇌ Glycine + L-methionine | cytosol | 3.4.11.23 | (WP_001018194.1 or BE74_RS21865) or BE74_RS00810 or BE74_RS10465 or BE74_RS17835 or BE74_RS21415 or BE74_RS18355 or BE74_RS09840 or (BE74_RS18355 or BE74_RS22955) | -
Hydrolysis of Glycyl-L-asparagine | Glycyl-L-asparagine + H2O ⇌ L-asparagine + Glycine | cytosol | 3.4.11.23 | (WP_001018194.1 or BE74_RS21865) or BE74_RS00810 or BE74_RS10465 or BE74_RS17835 or BE74_RS21415 or BE74_RS18355 or BE74_RS09840 or (BE74_RS22955 or BE74_RS18355) | -
Hydrolysis of Glycyl-L-aspartate | Glycyl-L-aspartate + H2O ⇌ L-aspartate + Glycine | cytosol | 3.4.11.23 | (WP_001018194.1 or BE74_RS21865) or BE74_RS00810 or BE74_RS10465 or BE74_RS17835 or BE74_RS21415 or BE74_RS18355 or BE74_RS09840 or (BE74_RS22955 or BE74_RS18355) | -
Hydrolysis of Glycyl-L-glutamine | Glycyl-L-glutamine + H2O ⇌ L-glutamine + Glycine | cytosol | 3.4.11.23 | (WP_001018194.1 or BE74_RS21865) or BE74_RS00810 or BE74_RS10465 or BE74_RS17835 or BE74_RS21415 or BE74_RS18355 or BE74_RS09840 or (BE74_RS22955 or BE74_RS18355) | -
Hydrolysis of Glycyl-L-glutamate | Glycyl-L-glutamate + H2O ⇌ L-glutamate + Glycine | cytosol | 3.4.11.23 | (BE74_RS21865 or WP_001018194.1) or BE74_RS00810 or BE74_RS10465 or BE74_RS17835 or BE74_RS21415 or BE74_RS18355 or BE74_RS09840 or (BE74_RS22955 or BE74_RS18355) | -
Hydrolysis of Glycylleucine | Glycylleucine + H2O ⇌ Glycine + L-leucine | cytosol | 3.4.11.2 | (WP_001018194.1 or BE74_RS21865) or BE74_RS00810 or BE74_RS10465 or BE74_RS17835 or BE74_RS21415 or BE74_RS18355 or BE74_RS09840 or (BE74_RS18355 or BE74_RS22955) | -
Hydrolysis of Glycylphenylalanine | Glycylphenylalanine + H2O ⇌ Glycine + L-phenylalanine | cytosol | 3.4.11.2 | (WP_001018194.1 or BE74_RS21865) or BE74_RS00810 or BE74_RS10465 or BE74_RS17835 or BE74_RS21415 or BE74_RS18355 or BE74_RS09840 or (BE74_RS18355 or BE74_RS22955) | -
Hydrolysis of Prolylglycine | Glycylproline + H2O ⇌ Glycine + L-proline | cytosol | 3.4.13.18 | (WP_001018194.1 or BE74_RS21865) or BE74_RS00810 or BE74_RS10465 or BE74_RS17835 or BE74_RS21415 or BE74_RS18355 or BE74_RS09840 or (BE74_RS22955 or BE74_RS18355) | -
Hydrolysis of Glycyl-L-tyrosine | Glycyl-L-tyrosine + H2O ⇌ Glycine + L-tyrosine | cytosol | 3.4.11.23 | (WP_001018194.1 or BE74_RS21865) or BE74_RS00810 or BE74_RS10465 or BE74_RS17835 or BE74_RS21415 or BE74_RS18355 or BE74_RS09840 or (BE74_RS18355 or BE74_RS22955) | -
Gly-Cys aminopeptidase | Gly-Cys + H2O → L-cysteine + Glycine | cytosol | - | (WP_001018194.1 or BE74_RS21865) or BE74_RS00810 or BE74_RS10465 or BE74_RS17835 or BE74_RS21415 or BE74_RS18355 or BE74_RS09840 or (BE74_RS22955 or BE74_RS18355) | -

Subsystem: Peptide metabolism